A KEGG organism pathway
Organism: Haemophilus influenzae KR494 (serotype f) (Prokaryotes > Bacteria > other Gammaproteobacteria > Haemophilus) (part 1 of 5)
Projected from a reference pathway through KEGG orthologs, so not all of it need apply to this organism.

[Reaction sequence 1]
Step 1: Acetyl-[acyl-carrier protein] + Malonyl-[acyl-carrier protein] <=> Acetoacetyl-[acp]. Acetyl-[acyl-carrier protein] + Malonyl-[acyl-carrier protein] <=> Acetoacetyl-[acp] + CO2 + Acyl-carrier protein (R04355, EC 2.3.1.41). Catalysed by 3-oxoacyl-[acyl-carrier-protein] synthase I: fabB (HifGL_001061).
Step 2: Acetoacetyl-[acp] <=> (3R)-3-Hydroxybutanoyl-[acyl-carrier protein]. (3R)-3-Hydroxybutanoyl-[acyl-carrier protein] + NADP+ <=> Acetoacetyl-[acp] + NADPH + H+ (R04533, EC 1.1.1.100). Catalysed by 3-oxoacyl-[acyl-carrier protein] reductase: fabG (HifGL_000818).
Step 3: (3R)-3-Hydroxybutanoyl-[acyl-carrier protein] <=> But-2-enoyl-[acyl-carrier protein]. (3R)-3-Hydroxybutanoyl-[acyl-carrier protein] <=> But-2-enoyl-[acyl-carrier protein] + H2O (R04428, EC 4.2.1.59). Catalysed by 3-hydroxyacyl-[acyl-carrier protein] dehydratase / trans-2-decenoyl-[acyl-carrier protein] isomerase: fabA (HifGL_001183); 3-hydroxyacyl-[acyl-carrier-protein] dehydratase: fabZ (HifGL_000725).
Step 4: But-2-enoyl-[acyl-carrier protein] <=> Butyryl-[acp]. Butyryl-[acp] + NAD+ <=> But-2-enoyl-[acyl-carrier protein] + NADH + H+ (R04429, EC 1.3.1.9). Catalysed by enoyl-[acyl-carrier protein] reductase I: fabI (HifGL_001409). Alternatively: Butyryl-[acp] + NADP+ <=> But-2-enoyl-[acyl-carrier protein] + NADPH + H+ (R04430, EC 1.3.1.10). Catalysed by enoyl-[acyl-carrier protein] reductase I: fabI.
Step 5: Butyryl-[acp] + Malonyl-[acyl-carrier protein] <=> 3-Oxohexanoyl-[acp]. Butyryl-[acp] + Malonyl-[acyl-carrier protein] <=> 3-Oxohexanoyl-[acp] + CO2 + Acyl-carrier protein (R04952, EC 2.3.1.41). Catalysed by 3-oxoacyl-[acyl-carrier-protein] synthase I: fabB.
Step 6: 3-Oxohexanoyl-[acp] <=> (3R)-3-Hydroxyhexanoyl-[acyl-carrier protein]. (3R)-3-Hydroxyhexanoyl-[acyl-carrier protein] + NADP+ <=> 3-Oxohexanoyl-[acp] + NADPH + H+ (R04953, EC 1.1.1.100). Catalysed by 3-oxoacyl-[acyl-carrier protein] reductase: fabG.
Step 7: (3R)-3-Hydroxyhexanoyl-[acyl-carrier protein] <=> trans-Hex-2-enoyl-[acp]. (3R)-3-Hydroxyhexanoyl-[acyl-carrier protein] <=> trans-Hex-2-enoyl-[acp] + H2O (R04954, EC 4.2.1.59). Catalysed by 3-hydroxyacyl-[acyl-carrier protein] dehydratase / trans-2-decenoyl-[acyl-carrier protein] isomerase: fabA; 3-hydroxyacyl-[acyl-carrier-protein] dehydratase: fabZ.
Step 8: trans-Hex-2-enoyl-[acp] <=> Hexanoyl-[acp]. Hexanoyl-[acp] + NAD+ <=> trans-Hex-2-enoyl-[acp] + NADH + H+ (R04955, EC 1.3.1.9). Catalysed by enoyl-[acyl-carrier protein] reductase I: fabI. Alternatively: Hexanoyl-[acp] + NADP+ <=> trans-Hex-2-enoyl-[acp] + NADPH + H+ (R04956, EC 1.3.1.10). Catalysed by enoyl-[acyl-carrier protein] reductase I: fabI.
Step 9: Hexanoyl-[acp] + Malonyl-[acyl-carrier protein] <=> 3-Oxooctanoyl-[acp]. Hexanoyl-[acp] + Malonyl-[acyl-carrier protein] <=> 3-Oxooctanoyl-[acp] + CO2 + Acyl-carrier protein (R04957, EC 2.3.1.41). Catalysed by 3-oxoacyl-[acyl-carrier-protein] synthase I: fabB.
Step 10: 3-Oxooctanoyl-[acp] <=> (3R)-3-Hydroxyoctanoyl-[acyl-carrier protein]. (3R)-3-Hydroxyoctanoyl-[acyl-carrier protein] + NADP+ <=> 3-Oxooctanoyl-[acp] + NADPH + H+ (R04536, EC 1.1.1.100). Catalysed by 3-oxoacyl-[acyl-carrier protein] reductase: fabG.
Step 11: (3R)-3-Hydroxyoctanoyl-[acyl-carrier protein] <=> trans-Oct-2-enoyl-[acp]. (3R)-3-Hydroxyoctanoyl-[acyl-carrier protein] <=> trans-Oct-2-enoyl-[acp] + H2O (R04537, EC 4.2.1.59). Catalysed by 3-hydroxyacyl-[acyl-carrier protein] dehydratase / trans-2-decenoyl-[acyl-carrier protein] isomerase: fabA; 3-hydroxyacyl-[acyl-carrier-protein] dehydratase: fabZ.
Step 12: trans-Oct-2-enoyl-[acp] <=> Octanoyl-[acp]. Octanoyl-[acp] + NAD+ <=> trans-Oct-2-enoyl-[acp] + NADH + H+ (R04958, EC 1.3.1.9). Catalysed by enoyl-[acyl-carrier protein] reductase I: fabI. Alternatively: Octanoyl-[acp] + NADP+ <=> trans-Oct-2-enoyl-[acp] + NADPH + H+ (R04959, EC 1.3.1.10). Catalysed by enoyl-[acyl-carrier protein] reductase I: fabI.
Step 13: Octanoyl-[acp] + Malonyl-[acyl-carrier protein] <=> 3-Oxodecanoyl-[acp]. Octanoyl-[acp] + Malonyl-[acyl-carrier protein] <=> 3-Oxodecanoyl-[acp] + CO2 + Acyl-carrier protein (R04960, EC 2.3.1.41). Catalysed by 3-oxoacyl-[acyl-carrier-protein] synthase I: fabB.
Step 14: 3-Oxodecanoyl-[acp] <=> (3R)-3-Hydroxydecanoyl-[acyl-carrier protein]. (3R)-3-Hydroxydecanoyl-[acyl-carrier protein] + NADP+ <=> 3-Oxodecanoyl-[acp] + NADPH (R04534, EC 1.1.1.100). Catalysed by 3-oxoacyl-[acyl-carrier protein] reductase: fabG.
Step 15: (3R)-3-Hydroxydecanoyl-[acyl-carrier protein] <=> trans-Dec-2-enoyl-[acp]. (3R)-3-Hydroxydecanoyl-[acyl-carrier protein] <=> trans-Dec-2-enoyl-[acp] + H2O (R04535, EC 4.2.1.59). Catalysed by 3-hydroxyacyl-[acyl-carrier protein] dehydratase / trans-2-decenoyl-[acyl-carrier protein] isomerase: fabA; 3-hydroxyacyl-[acyl-carrier-protein] dehydratase: fabZ.
Step 16: trans-Dec-2-enoyl-[acp] <=> Decanoyl-[acp]. Decanoyl-[acp] + NAD+ <=> trans-Dec-2-enoyl-[acp] + NADH + H+ (R04961, EC 1.3.1.9). Catalysed by enoyl-[acyl-carrier protein] reductase I: fabI. Alternatively: Decanoyl-[acp] + NADP+ <=> trans-Dec-2-enoyl-[acp] + NADPH + H+ (R04962, EC 1.3.1.10). Catalysed by enoyl-[acyl-carrier protein] reductase I: fabI.
Step 17: Decanoyl-[acp] + Malonyl-[acyl-carrier protein] <=> 3-Oxododecanoyl-[acp]. Decanoyl-[acp] + Malonyl-[acyl-carrier protein] <=> 3-Oxododecanoyl-[acp] + CO2 + Acyl-carrier protein (R04963, EC 2.3.1.41). Catalysed by 3-oxoacyl-[acyl-carrier-protein] synthase I: fabB.
Step 18: 3-Oxododecanoyl-[acp] <=> (3R)-3-Hydroxydodecanoyl-[acyl-carrier protein]. (3R)-3-Hydroxydodecanoyl-[acyl-carrier protein] + NADP+ <=> 3-Oxododecanoyl-[acp] + NADPH + H+ (R04964, EC 1.1.1.100). Catalysed by 3-oxoacyl-[acyl-carrier protein] reductase: fabG.
Step 19: (3R)-3-Hydroxydodecanoyl-[acyl-carrier protein] <=> trans-Dodec-2-enoyl-[acp]. (3R)-3-Hydroxydodecanoyl-[acyl-carrier protein] <=> trans-Dodec-2-enoyl-[acp] + H2O (R04965, EC 4.2.1.59). Catalysed by 3-hydroxyacyl-[acyl-carrier protein] dehydratase / trans-2-decenoyl-[acyl-carrier protein] isomerase: fabA; 3-hydroxyacyl-[acyl-carrier-protein] dehydratase: fabZ.
Step 20: trans-Dodec-2-enoyl-[acp] <=> Dodecanoyl-[acyl-carrier protein]. Dodecanoyl-[acyl-carrier protein] + NAD+ <=> trans-Dodec-2-enoyl-[acp] + NADH + H+ (R04724, EC 1.3.1.9). Catalysed by enoyl-[acyl-carrier protein] reductase I: fabI. Alternatively: Dodecanoyl-[acyl-carrier protein] + NADP+ <=> trans-Dodec-2-enoyl-[acp] + NADPH + H+ (R04725, EC 1.3.1.10). Catalysed by enoyl-[acyl-carrier protein] reductase I: fabI.
Step 21: Dodecanoyl-[acyl-carrier protein] + Malonyl-[acyl-carrier protein] <=> 3-Oxotetradecanoyl-[acp]. Dodecanoyl-[acyl-carrier protein] + Malonyl-[acyl-carrier protein] <=> 3-Oxotetradecanoyl-[acp] + CO2 + Acyl-carrier protein (R04726, EC 2.3.1.41). Catalysed by 3-oxoacyl-[acyl-carrier-protein] synthase I: fabB.
Step 22: 3-Oxotetradecanoyl-[acp] <=> (3R)-3-Hydroxytetradecanoyl-[acyl-carrier protein]. (3R)-3-Hydroxytetradecanoyl-[acyl-carrier protein] + NADP+ <=> 3-Oxotetradecanoyl-[acp] + NADPH + H+ (R04566, EC 1.1.1.100). Catalysed by 3-oxoacyl-[acyl-carrier protein] reductase: fabG.
Step 23: (3R)-3-Hydroxytetradecanoyl-[acyl-carrier protein] <=> trans-Tetradec-2-enoyl-[acp]. (3R)-3-Hydroxytetradecanoyl-[acyl-carrier protein] <=> trans-Tetradec-2-enoyl-[acp] + H2O (R04568, EC 4.2.1.59). Catalysed by 3-hydroxyacyl-[acyl-carrier protein] dehydratase / trans-2-decenoyl-[acyl-carrier protein] isomerase: fabA; 3-hydroxyacyl-[acyl-carrier-protein] dehydratase: fabZ.
Step 24: trans-Tetradec-2-enoyl-[acp] <=> Tetradecanoyl-[acp]. Tetradecanoyl-[acp] + NAD+ <=> trans-Tetradec-2-enoyl-[acp] + NADH + H+ (R04966, EC 1.3.1.9). Catalysed by enoyl-[acyl-carrier protein] reductase I: fabI. Alternatively: Tetradecanoyl-[acp] + NADP+ <=> trans-Tetradec-2-enoyl-[acp] + NADPH + H+ (R04967, EC 1.3.1.10). Catalysed by enoyl-[acyl-carrier protein] reductase I: fabI.
Step 25: Tetradecanoyl-[acp] + Malonyl-[acyl-carrier protein] <=> 3-Oxohexadecanoyl-[acp]. Tetradecanoyl-[acp] + Malonyl-[acyl-carrier protein] <=> 3-Oxohexadecanoyl-[acp] + CO2 + Acyl-carrier protein (R04968, EC 2.3.1.41). Catalysed by 3-oxoacyl-[acyl-carrier-protein] synthase I: fabB.
Step 26: 3-Oxohexadecanoyl-[acp] <=> (3R)-3-Hydroxypalmitoyl-[acyl-carrier protein]. (3R)-3-Hydroxypalmitoyl-[acyl-carrier protein] + NADP+ <=> 3-Oxohexadecanoyl-[acp] + NADPH + H+ (R04543, EC 1.1.1.100). Catalysed by 3-oxoacyl-[acyl-carrier protein] reductase: fabG.
Step 27: (3R)-3-Hydroxypalmitoyl-[acyl-carrier protein] <=> trans-Hexadec-2-enoyl-[acp]. (3R)-3-Hydroxypalmitoyl-[acyl-carrier protein] <=> trans-Hexadec-2-enoyl-[acp] + H2O (R04544, EC 4.2.1.59). Catalysed by 3-hydroxyacyl-[acyl-carrier protein] dehydratase / trans-2-decenoyl-[acyl-carrier protein] isomerase: fabA; 3-hydroxyacyl-[acyl-carrier-protein] dehydratase: fabZ.
Step 28: trans-Hexadec-2-enoyl-[acp] <=> Hexadecanoyl-[acp]. Hexadecanoyl-[acp] + NAD+ <=> trans-Hexadec-2-enoyl-[acp] + NADH + H+ (R04969, EC 1.3.1.9). Catalysed by enoyl-[acyl-carrier protein] reductase I: fabI. Alternatively: Hexadecanoyl-[acp] + NADP+ <=> trans-Hexadec-2-enoyl-[acp] + NADPH + H+ (R04970, EC 1.3.1.10). Catalysed by enoyl-[acyl-carrier protein] reductase I: fabI.

[Reaction sequence 2 (genes listed for only part of it)]
Step 1: GTP <=> Formamidopyrimidine nucleoside triphosphate. GTP + H2O <=> Formamidopyrimidine nucleoside triphosphate (R00428, EC 3.5.4.16). Catalysed by GTP cyclohydrolase IA: folE (HifGL_001202).
Step 2: Formamidopyrimidine nucleoside triphosphate <=> 2,5-Diaminopyrimidine nucleoside triphosphate. Formamidopyrimidine nucleoside triphosphate + H2O <=> 2,5-Diaminopyrimidine nucleoside triphosphate + Formate (R05046, EC 3.5.4.16). Catalysed by GTP cyclohydrolase IA: folE.
Step 3: 2,5-Diaminopyrimidine nucleoside triphosphate <=> 2,5-Diamino-6-(5'-triphosphoryl-3',4'-trihydroxy-2'-oxopentyl)-amino-4-oxopyrimidine (R05048, EC 3.5.4.16). Catalysed by GTP cyclohydrolase IA: folE.
Step 4: 2,5-Diamino-6-(5'-triphosphoryl-3',4'-trihydroxy-2'-oxopentyl)-amino-4-oxopyrimidine <=> 7,8-Dihydroneopterin 3'-triphosphate. 7,8-Dihydroneopterin 3'-triphosphate + H2O <=> 2,5-Diamino-6-(5'-triphosphoryl-3',4'-trihydroxy-2'-oxopentyl)-amino-4-oxopyrimidine (R04639, EC 3.5.4.16). Catalysed by GTP cyclohydrolase IA: folE.
Step 5: 7,8-Dihydroneopterin 3'-triphosphate <=> Dihydroneopterin phosphate. 7,8-Dihydroneopterin 3'-triphosphate + H2O <=> Dihydroneopterin phosphate + Diphosphate (R04638, EC 3.6.1.67). Catalysed by dihydroneopterin triphosphate diphosphatase: nudB (HifGL_001755).
Step 6: Dihydroneopterin phosphate <=> 7,8-Dihydroneopterin. Reaction R04621. No gene is listed for this step.
Step 7: 7,8-Dihydroneopterin <=> 6-(Hydroxymethyl)-7,8-dihydropterin. 7,8-Dihydroneopterin <=> Glycolaldehyde + 6-(Hydroxymethyl)-7,8-dihydropterin (R03504, EC 4.1.2.25). Catalysed by 7,8-dihydroneopterin aldolase/epimerase/oxygenase: folB (HifGL_000007).
Step 8: 6-(Hydroxymethyl)-7,8-dihydropterin <=> 6-Hydroxymethyl-7,8-dihydropterin diphosphate. ATP + 6-(Hydroxymethyl)-7,8-dihydropterin <=> AMP + 6-Hydroxymethyl-7,8-dihydropterin diphosphate (R03503, EC 2.7.6.3). Catalysed by 2-amino-4-hydroxy-6-hydroxymethyldihydropteridine diphosphokinase: folK (HifGL_001564).
Step 9: From the product of step 7: 6-(Hydroxymethyl)-7,8-dihydropterin <=> Dihydropteroate. 6-(Hydroxymethyl)-7,8-dihydropterin + 4-Aminobenzoate <=> Dihydropteroate + H2O (R03066, EC 2.5.1.15). Catalysed by dihydropteroate synthase: folP (HifGL_001168).
Step 10: From the product of step 8: 6-Hydroxymethyl-7,8-dihydropterin diphosphate <=> Dihydropteroate. 6-Hydroxymethyl-7,8-dihydropterin diphosphate + 4-Aminobenzoate <=> Diphosphate + Dihydropteroate (R03067, EC 2.5.1.15). Catalysed by dihydropteroate synthase: folP.
Step 11: Dihydropteroate <=> Dihydrofolate. ATP + Dihydropteroate + L-Glutamate <=> ADP + Orthophosphate + Dihydrofolate (R02237, EC 6.3.2.12, 6.3.2.17). Catalysed by dihydrofolate synthase / folylpolyglutamate synthase: folC (HifGL_000965).
Step 12: Dihydrofolate <=> Tetrahydrofolate. Tetrahydrofolate + NAD+ <=> Dihydrofolate + NADH + H+ (R00936, EC 1.5.1.3). Catalysed by dihydrofolate reductase: folA (HifGL_000527). Alternatively: Tetrahydrofolate + NADP+ <=> Dihydrofolate + NADPH + H+ (R00939, EC 1.5.1.3). Catalysed by dihydrofolate reductase: folA.

[Reaction sequence 3]
Step 1: beta-D-Glucose 6-phosphate <=> D-Glucono-1,5-lactone 6-phosphate. beta-D-Glucose 6-phosphate + NADP+ <=> D-Glucono-1,5-lactone 6-phosphate + NADPH + H+ (R02736, EC 1.1.1.363, 1.1.1.49). Catalysed by glucose-6-phosphate 1-dehydrogenase: zwf (HifGL_000200). Alternatively: beta-D-Glucose 6-phosphate + NAD+ <=> D-Glucono-1,5-lactone 6-phosphate + NADH + H+ (R10907, EC 1.1.1.363). Catalysed by glucose-6-phosphate 1-dehydrogenase: zwf.
Step 2: D-Glucono-1,5-lactone 6-phosphate <=> 6-Phospho-D-gluconate. D-Glucono-1,5-lactone 6-phosphate + H2O <=> 6-Phospho-D-gluconate (R02035, EC 3.1.1.31). Catalysed by 6-phosphogluconolactonase: pgl (HifGL_000199).
Step 3: 6-Phospho-D-gluconate <=> D-Ribulose 5-phosphate. 6-Phospho-D-gluconate + NADP+ <=> D-Ribulose 5-phosphate + CO2 + NADPH + H+ (R01528, EC 1.1.1.44). Catalysed by 6-phosphogluconate dehydrogenase: gnd (HifGL_000197). Alternatively: 6-Phospho-D-gluconate + NAD+ <=> D-Ribulose 5-phosphate + CO2 + NADH + H+ (R10221, EC 1.1.1.343). Catalysed by 6-phosphogluconate dehydrogenase: gnd.
Step 4: D-Ribulose 5-phosphate <=> D-Xylulose 5-phosphate (R01529, EC 5.1.3.1). Catalysed by ribulose-phosphate 3-epimerase: rpe (HifGL_000208).
Step 5: From the product of step 3: D-Ribulose 5-phosphate <=> D-Ribose 5-phosphate. D-Ribose 5-phosphate <=> D-Ribulose 5-phosphate (R01056, EC 5.3.1.6). Catalysed by ribose 5-phosphate isomerase A: rpiA (HifGL_000135).
Step 6: D-Ribose 5-phosphate + D-Xylulose 5-phosphate <=> Sedoheptulose 7-phosphate + D-Glyceraldehyde 3-phosphate. Sedoheptulose 7-phosphate + D-Glyceraldehyde 3-phosphate <=> D-Ribose 5-phosphate + D-Xylulose 5-phosphate (R01641, EC 2.2.1.1). Catalysed by transketolase: tktA (HifGL_000642).
Step 7: Sedoheptulose 7-phosphate + D-Glyceraldehyde 3-phosphate <=> D-Erythrose 4-phosphate + D-Fructose 6-phosphate (R08575, EC 2.2.1.2). Catalysed by transaldolase: talB (HifGL_000790).
Step 8: D-Erythrose 4-phosphate + D-Xylulose 5-phosphate <=> D-Fructose 6-phosphate + D-Glyceraldehyde 3-phosphate. D-Fructose 6-phosphate + D-Glyceraldehyde 3-phosphate <=> D-Erythrose 4-phosphate + D-Xylulose 5-phosphate (R01067, EC 2.2.1.1). Catalysed by transketolase: tktA.
Step 9: D-Fructose 6-phosphate <=> alpha-D-Glucose 6-phosphate. alpha-D-Glucose 6-phosphate <=> D-Fructose 6-phosphate (R13199, EC 5.3.1.9). Catalysed by glucose-6-phosphate isomerase: pgi (HifGL_001249).
Step 10: alpha-D-Glucose 6-phosphate <=> beta-D-Glucose 6-phosphate (R02739, EC 5.1.3.15, 5.3.1.9). Catalysed by glucose-6-phosphate 1-epimerase: HifGL_001090; glucose-6-phosphate isomerase: pgi.

[Reaction sequence 4]
Step 1: Pyruvate <=> (S)-2-Acetolactate. (S)-2-Acetolactate + CO2 <=> 2 Pyruvate (R00226, EC 2.2.1.6). Catalysed by acetolactate synthase I/II/III large subunit: ilvI (HifGL_001255); acetolactate synthase I/III small subunit: ilvH (HifGL_001254); acetolactate synthase II small subunit: HifGL_000158.
Step 2: (S)-2-Acetolactate <=> 3-Hydroxy-3-methyl-2-oxobutanoic acid (R05071, EC 1.1.1.86). Catalysed by ketol-acid reductoisomerase: ilvC (HifGL_000403).
Step 3: 3-Hydroxy-3-methyl-2-oxobutanoic acid => (R)-2,3-Dihydroxy-3-methylbutanoate. (R)-2,3-Dihydroxy-3-methylbutanoate + NADP+ <=> 3-Hydroxy-3-methyl-2-oxobutanoic acid + NADPH + H+ (R04440, EC 1.1.1.86). Catalysed by ketol-acid reductoisomerase: ilvC.
Alternative to steps 2-3: (S)-2-Acetolactate => (R)-2,3-Dihydroxy-3-methylbutanoate. (R)-2,3-Dihydroxy-3-methylbutanoate + NADP+ <=> (S)-2-Acetolactate + NADPH + H+ (R04439, EC 1.1.1.86). Catalysed by ketol-acid reductoisomerase: ilvC.
Step 4: (R)-2,3-Dihydroxy-3-methylbutanoate <=> 3-Methyl-2-oxobutanoic acid. (R)-2,3-Dihydroxy-3-methylbutanoate <=> 3-Methyl-2-oxobutanoic acid + H2O (R04441, EC 4.2.1.9). Catalysed by dihydroxy-acid dehydratase: ilvD (HifGL_000157).
Step 5: 3-Methyl-2-oxobutanoic acid <=> L-Valine. L-Valine + 2-Oxoglutarate <=> 3-Methyl-2-oxobutanoic acid + L-Glutamate (R01214, EC 2.6.1.42). Catalysed by branched-chain amino acid aminotransferase: ilvE (HifGL_000895).
Step 6: New starting compound: 2-Oxobutanoate <=> (S)-2-Aceto-2-hydroxybutanoate. Pyruvate + 2-Oxobutanoate <=> (S)-2-Aceto-2-hydroxybutanoate + CO2 (R08648, EC 2.2.1.6). Catalysed by acetolactate synthase I/II/III large subunit: ilvI; acetolactate synthase I/III small subunit: ilvH; acetolactate synthase II small subunit: HifGL_000158.
Step 7: (S)-2-Aceto-2-hydroxybutanoate <=> (R)-3-Hydroxy-3-methyl-2-oxopentanoate (R05069, EC 1.1.1.86). Catalysed by ketol-acid reductoisomerase: ilvC.
Step 8: (R)-3-Hydroxy-3-methyl-2-oxopentanoate => (R)-2,3-Dihydroxy-3-methylpentanoate. (R)-2,3-Dihydroxy-3-methylpentanoate + NADP+ <=> (R)-3-Hydroxy-3-methyl-2-oxopentanoate + NADPH + H+ (R05068, EC 1.1.1.86). Catalysed by ketol-acid reductoisomerase: ilvC.
Step 9: (R)-2,3-Dihydroxy-3-methylpentanoate <=> (S)-3-Methyl-2-oxopentanoic acid. (R)-2,3-Dihydroxy-3-methylpentanoate <=> (S)-3-Methyl-2-oxopentanoic acid + H2O (R05070, EC 4.2.1.9). Catalysed by dihydroxy-acid dehydratase: ilvD.
Step 10: (S)-3-Methyl-2-oxopentanoic acid <=> L-Isoleucine. L-Isoleucine + 2-Oxoglutarate <=> (S)-3-Methyl-2-oxopentanoic acid + L-Glutamate (R02199, EC 2.6.1.42). Catalysed by branched-chain amino acid aminotransferase: ilvE.

[Reaction sequence 5]
Step 1: 5-Phospho-alpha-D-ribose 1-diphosphate + L-Glutamine <=> 5-Phosphoribosylamine. 5-Phosphoribosylamine + Diphosphate + L-Glutamate <=> L-Glutamine + 5-Phospho-alpha-D-ribose 1-diphosphate + H2O (R01072, EC 2.4.2.14). Catalysed by amidophosphoribosyltransferase: purF (HifGL_000910).
Step 2: 5-Phosphoribosylamine <=> 5'-Phosphoribosylglycinamide. ATP + 5-Phosphoribosylamine + Glycine <=> ADP + Orthophosphate + 5'-Phosphoribosylglycinamide (R04144, EC 6.3.4.13). Catalysed by phosphoribosylamine---glycine ligase: purD (HifGL_000088).
Step 3: 5'-Phosphoribosylglycinamide <=> 5'-Phosphoribosyl-N-formylglycinamide. 10-Formyltetrahydrofolate + 5'-Phosphoribosylglycinamide <=> Tetrahydrofolate + 5'-Phosphoribosyl-N-formylglycinamide (R04325, EC 2.1.2.2). Catalysed by phosphoribosylglycinamide formyltransferase 1: purN (HifGL_001103).
Step 4: 5'-Phosphoribosyl-N-formylglycinamide <=> 2-(Formamido)-N1-(5'-phosphoribosyl)acetamidine. ATP + 5'-Phosphoribosyl-N-formylglycinamide + L-Glutamine + H2O <=> ADP + Orthophosphate + 2-(Formamido)-N1-(5'-phosphoribosyl)acetamidine + L-Glutamate (R04463, EC 6.3.5.3). Catalysed by phosphoribosylformylglycinamidine synthase: purL (HifGL_000411).
Step 5: 2-(Formamido)-N1-(5'-phosphoribosyl)acetamidine <=> Aminoimidazole ribotide. ATP + 2-(Formamido)-N1-(5'-phosphoribosyl)acetamidine <=> ADP + Orthophosphate + Aminoimidazole ribotide (R04208, EC 6.3.3.1). Catalysed by phosphoribosylformylglycinamidine cyclo-ligase: purM (HifGL_001102).
Step 6: Aminoimidazole ribotide <=> 5-Carboxyamino-1-(5-phospho-D-ribosyl)imidazole. ATP + Aminoimidazole ribotide + HCO3- <=> ADP + Orthophosphate + 5-Carboxyamino-1-(5-phospho-D-ribosyl)imidazole (R07404, EC 6.3.4.18). Catalysed by 5-(carboxyamino)imidazole ribonucleotide synthase: purK (HifGL_001287).
Step 7: 5-Carboxyamino-1-(5-phospho-D-ribosyl)imidazole <=> 1-(5-Phospho-D-ribosyl)-5-amino-4-imidazolecarboxylate (R07405, EC 5.4.99.18). Catalysed by 5-(carboxyamino)imidazole ribonucleotide mutase: purE (HifGL_001286).
Step 8: 1-(5-Phospho-D-ribosyl)-5-amino-4-imidazolecarboxylate <=> 1-(5'-Phosphoribosyl)-5-amino-4-(N-succinocarboxamide)-imidazole. ATP + 1-(5-Phospho-D-ribosyl)-5-amino-4-imidazolecarboxylate + L-Aspartate <=> ADP + Orthophosphate + 1-(5'-Phosphoribosyl)-5-amino-4-(N-succinocarboxamide)-imidazole (R04591, EC 6.3.2.6). Catalysed by phosphoribosylaminoimidazole-succinocarboxamide synthase: purC (HifGL_001400).
Step 9: 1-(5'-Phosphoribosyl)-5-amino-4-(N-succinocarboxamide)-imidazole <=> 1-(5'-Phosphoribosyl)-5-amino-4-imidazolecarboxamide. 1-(5'-Phosphoribosyl)-5-amino-4-(N-succinocarboxamide)-imidazole <=> Fumarate + 1-(5'-Phosphoribosyl)-5-amino-4-imidazolecarboxamide (R04559, EC 4.3.2.2). Catalysed by adenylosuccinate lyase: purB (HifGL_000264).
Step 10: 1-(5'-Phosphoribosyl)-5-amino-4-imidazolecarboxamide <=> 1-(5'-Phosphoribosyl)-5-formamido-4-imidazolecarboxamide. 10-Formyltetrahydrofolate + 1-(5'-Phosphoribosyl)-5-amino-4-imidazolecarboxamide <=> Tetrahydrofolate + 1-(5'-Phosphoribosyl)-5-formamido-4-imidazolecarboxamide (R04560, EC 2.1.2.3). Catalysed by phosphoribosylaminoimidazolecarboxamide formyltransferase / IMP cyclohydrolase: purH (HifGL_000087).
Step 11: 1-(5'-Phosphoribosyl)-5-formamido-4-imidazolecarboxamide <=> IMP. IMP + H2O <=> 1-(5'-Phosphoribosyl)-5-formamido-4-imidazolecarboxamide (R01127, EC 3.5.4.10). Catalysed by phosphoribosylaminoimidazolecarboxamide formyltransferase / IMP cyclohydrolase: purH.

[Reaction sequence 6]
Step 1: UDP-N-acetyl-alpha-D-glucosamine <=> UDP-3-O-(3-hydroxytetradecanoyl)-N-acetylglucosamine. (3R)-3-Hydroxytetradecanoyl-[acyl-carrier protein] + UDP-N-acetyl-alpha-D-glucosamine <=> Acyl-carrier protein + UDP-3-O-(3-hydroxytetradecanoyl)-N-acetylglucosamine (R04567, EC 2.3.1.129). Catalysed by UDP-N-acetylglucosamine acyltransferase: lpxA (HifGL_000724).
Step 2: UDP-3-O-(3-hydroxytetradecanoyl)-N-acetylglucosamine <=> UDP-3-O-(3-hydroxytetradecanoyl)-D-glucosamine. UDP-3-O-(3-hydroxytetradecanoyl)-N-acetylglucosamine + H2O <=> UDP-3-O-(3-hydroxytetradecanoyl)-D-glucosamine + Acetate (R04587, EC 3.5.1.108). Catalysed by UDP-3-O-[3-hydroxymyristoyl] N-acetylglucosamine deacetylase: lpxC (HifGL_001483).
Step 3: UDP-3-O-(3-hydroxytetradecanoyl)-D-glucosamine <=> UDP-2,3-bis(3-hydroxytetradecanoyl)glucosamine. UDP-3-O-(3-hydroxytetradecanoyl)-D-glucosamine + (3R)-3-Hydroxytetradecanoyl-[acyl-carrier protein] <=> UDP-2,3-bis(3-hydroxytetradecanoyl)glucosamine + Acyl-carrier protein (R04550, EC 2.3.1.191). Catalysed by UDP-3-O-[3-hydroxymyristoyl] glucosamine N-acyltransferase: lpxD (HifGL_000542).
Step 4: UDP-2,3-bis(3-hydroxytetradecanoyl)glucosamine <=> Lipid X. UDP-2,3-bis(3-hydroxytetradecanoyl)glucosamine + H2O <=> UMP + Lipid X (R04549, EC 3.6.1.54). Catalysed by UDP-2,3-diacylglucosamine hydrolase: lpxH (HifGL_000164).
Step 5: UDP-2,3-bis(3-hydroxytetradecanoyl)glucosamine + Lipid X <=> Lipid A disaccharide. UDP-2,3-bis(3-hydroxytetradecanoyl)glucosamine + Lipid X <=> UDP + Lipid A disaccharide (R04606, EC 2.4.1.182). Catalysed by lipid-A-disaccharide synthase: lpxB (HifGL_000723).
Step 6: Lipid A disaccharide <=> 2,3,2'3'-Tetrakis(3-hydroxytetradecanoyl)-D-glucosaminyl-1,6-beta-D-glucosamine 1,4'-bisphosphate. ATP + Lipid A disaccharide <=> ADP + 2,3,2'3'-Tetrakis(3-hydroxytetradecanoyl)-D-glucosaminyl-1,6-beta-D-glucosamine 1,4'-bisphosphate (R04657, EC 2.7.1.130). Catalysed by tetraacyldisaccharide 4'-kinase: lpxK (HifGL_001559).
Step 7: 2,3,2'3'-Tetrakis(3-hydroxytetradecanoyl)-D-glucosaminyl-1,6-beta-D-glucosamine 1,4'-bisphosphate <=> 3-Deoxy-D-manno-octulosonyl-lipid IV(A). 2,3,2'3'-Tetrakis(3-hydroxytetradecanoyl)-D-glucosaminyl-1,6-beta-D-glucosamine 1,4'-bisphosphate + CMP-3-deoxy-D-manno-octulosonate <=> 3-Deoxy-D-manno-octulosonyl-lipid IV(A) + CMP (R04658, EC 2.4.99.12). Catalysed by 3-deoxy-D-manno-octulosonic-acid transferase: waaA (HifGL_000280).
Step 8: 3-Deoxy-D-manno-octulosonyl-lipid IV(A) <=> KDO2-lipid IVA. 3-Deoxy-D-manno-octulosonyl-lipid IV(A) + CMP-3-deoxy-D-manno-octulosonate <=> KDO2-lipid IVA + CMP (R05074, EC 2.4.99.13). Catalysed by 3-deoxy-D-manno-octulosonic-acid transferase: waaA.
Step 9: KDO2-lipid IVA <=> Lauroyl-KDO2-lipid IV(A). Dodecanoyl-[acyl-carrier protein] + KDO2-lipid IVA <=> Lauroyl-KDO2-lipid IV(A) + Acyl-carrier protein (R05146, EC 2.3.1.241). Catalysed by Kdo2-lipid IVA lauroyltransferase/acyltransferase: htrB (HifGL_001067).
Step 10: Lauroyl-KDO2-lipid IV(A) <=> KDO2-lipid A. Tetradecanoyl-[acp] + Lauroyl-KDO2-lipid IV(A) <=> KDO2-lipid A + Acyl-carrier protein (R05075, EC 2.3.1.243). Catalysed by lauroyl-Kdo2-lipid IVA myristoyltransferase: msbB (HifGL_000883).

[Reaction sequence 7]
Step 1: Malonyl-[acyl-carrier protein] <=> Malonyl-[acp] methyl ester. S-Adenosyl-L-methionine + Malonyl-[acyl-carrier protein] <=> S-Adenosyl-L-homocysteine + Malonyl-[acp] methyl ester (R09543, EC 2.1.1.197). Catalysed by malonyl-CoA O-methyltransferase: bioC (HifGL_001044).
Step 2: Malonyl-[acp] methyl ester <=> 3-Ketoglutaryl-[acp] methyl ester. Malonyl-[acp] methyl ester + Malonyl-[acyl-carrier protein] <=> 3-Ketoglutaryl-[acp] methyl ester + CO2 + Acyl-carrier protein (R10115, EC 2.3.1.41). Catalysed by 3-oxoacyl-[acyl-carrier-protein] synthase I: fabB.
Step 3: 3-Ketoglutaryl-[acp] methyl ester <=> 3-Hydroxyglutaryl-[acp] methyl ester. 3-Ketoglutaryl-[acp] methyl ester + NADPH + H+ <=> 3-Hydroxyglutaryl-[acp] methyl ester + NADP+ (R10116, EC 1.1.1.100). Catalysed by 3-oxoacyl-[acyl-carrier protein] reductase: fabG.
Step 4: 3-Hydroxyglutaryl-[acp] methyl ester <=> Enoylglutaryl-[acp] methyl ester. 3-Hydroxyglutaryl-[acp] methyl ester <=> Enoylglutaryl-[acp] methyl ester + H2O (R10117, EC 4.2.1.59). Catalysed by 3-hydroxyacyl-[acyl-carrier-protein] dehydratase: fabZ.
Step 5: Enoylglutaryl-[acp] methyl ester <=> Glutaryl-[acp] methyl ester. Enoylglutaryl-[acp] methyl ester + NADPH + H+ <=> Glutaryl-[acp] methyl ester + NADP+ (R10118, EC 1.3.1.10). Catalysed by enoyl-[acyl-carrier protein] reductase I: fabI.
Step 6: Glutaryl-[acp] methyl ester <=> 3-Ketopimeloyl-[acp] methyl ester. Glutaryl-[acp] methyl ester + Malonyl-[acyl-carrier protein] <=> 3-Ketopimeloyl-[acp] methyl ester + CO2 + Acyl-carrier protein (R10119, EC 2.3.1.41). Catalysed by 3-oxoacyl-[acyl-carrier-protein] synthase I: fabB.
Step 7: 3-Ketopimeloyl-[acp] methyl ester <=> 3-Hydroxypimeloyl-[acp] methyl ester. 3-Ketopimeloyl-[acp] methyl ester + NADPH + H+ <=> 3-Hydroxypimeloyl-[acp] methyl ester + NADP+ (R10120, EC 1.1.1.100). Catalysed by 3-oxoacyl-[acyl-carrier protein] reductase: fabG.
Step 8: 3-Hydroxypimeloyl-[acp] methyl ester <=> Enoylpimeloyl-[acp] methyl ester. 3-Hydroxypimeloyl-[acp] methyl ester <=> Enoylpimeloyl-[acp] methyl ester + H2O (R10121, EC 4.2.1.59). Catalysed by 3-hydroxyacyl-[acyl-carrier-protein] dehydratase: fabZ.
Step 9: Enoylpimeloyl-[acp] methyl ester <=> Pimeloyl-[acyl-carrier protein] methyl ester. Enoylpimeloyl-[acp] methyl ester + NADPH + H+ <=> Pimeloyl-[acyl-carrier protein] methyl ester + NADP+ (R10122, EC 1.3.1.10). Catalysed by enoyl-[acyl-carrier protein] reductase I: fabI.
Step 10: Pimeloyl-[acyl-carrier protein] methyl ester <=> Pimeloyl-[acyl-carrier protein]. Pimeloyl-[acyl-carrier protein] methyl ester + H2O <=> Pimeloyl-[acyl-carrier protein] + Methanol (R09725, EC 3.1.1.85). Catalysed by pimeloyl-[acyl-carrier protein] methyl ester esterase: HifGL_001043.

[Reaction sequence 8 (genes listed for only part of it)]
Step 1: L-Aspartate <=> 4-Phospho-L-aspartate. ATP + L-Aspartate <=> ADP + 4-Phospho-L-aspartate (R00480, EC 2.7.2.4). Catalysed by aspartate kinase: lysC (HifGL_001303); bifunctional aspartokinase / homoserine dehydrogenase 1: thrA (HifGL_000853).
Step 2: 4-Phospho-L-aspartate <=> L-Aspartate 4-semialdehyde. L-Aspartate 4-semialdehyde + Orthophosphate + NADP+ <=> 4-Phospho-L-aspartate + NADPH + H+ (R02291, EC 1.2.1.11). Catalysed by aspartate-semialdehyde dehydrogenase: asd (HifGL_000272).
Step 3: L-Aspartate 4-semialdehyde <=> L-Homoserine. L-Homoserine + NAD+ <=> L-Aspartate 4-semialdehyde + NADH + H+ (R01773, EC 1.1.1.3). Catalysed by bifunctional aspartokinase / homoserine dehydrogenase 1: thrA. Alternatively: L-Homoserine + NADP+ <=> L-Aspartate 4-semialdehyde + NADPH + H+ (R01775, EC 1.1.1.3). Catalysed by bifunctional aspartokinase / homoserine dehydrogenase 1: thrA.
Step 4: L-Homoserine <=> O-Succinyl-L-homoserine. Succinyl-CoA + L-Homoserine <=> CoA + O-Succinyl-L-homoserine (R01777, EC 2.3.1.46). Catalysed by homoserine O-acetyltransferase/O-succinyltransferase: metX (HifGL_000968).
Step 5: O-Succinyl-L-homoserine <=> L-Cystathionine. O-Succinyl-L-homoserine + L-Cysteine <=> L-Cystathionine + Succinate (R03260, EC 2.5.1.48). Catalysed by cystathionine gamma-synthase: metB (HifGL_000856).
Step 6: From the product of step 3: L-Homoserine <=> O-Phospho-L-homoserine. ATP + L-Homoserine <=> ADP + O-Phospho-L-homoserine (R01771, EC 2.7.1.39). Catalysed by homoserine kinase: thrB (HifGL_000854).
Step 7: O-Phospho-L-homoserine <=> L-Cystathionine. Reaction R13363. No gene is listed for this step.
Step 8: L-Cystathionine <=> L-Homocysteine. L-Cystathionine + H2O <=> L-Homocysteine + Ammonia + Pyruvate (R01286, EC 4.4.1.13). Catalysed by cysteine-S-conjugate beta-lyase: metC (HifGL_001673); cysteine-S-conjugate beta-lyase: patB (HifGL_000772).
Step 9: L-Homocysteine <=> L-Methionine. 5-Methyltetrahydropteroyltri-L-glutamate + L-Homocysteine <=> Tetrahydropteroyltri-L-glutamate + L-Methionine (R04405, EC 2.1.1.14). Catalysed by 5-methyltetrahydropteroyltriglutamate--homocysteine methyltransferase: metE (HifGL_001380).

[Reaction sequence 9]
Step 1: ADP <=> dADP. dADP + Thioredoxin disulfide + H2O <=> Thioredoxin + ADP (R02017, EC 1.17.4.1). Catalysed by ribonucleoside-diphosphate reductase alpha chain: nrdA (HifGL_001324); ribonucleoside-diphosphate reductase beta chain: nrdB (HifGL_001325).
Step 2: dADP <=> dATP. ATP + dADP <=> ADP + dATP (R01137, EC 2.7.4.6). Catalysed by nucleoside-diphosphate kinase: ndk (HifGL_000076).
Step 3: New starting compound: GDP <=> dGDP. dGDP + Thioredoxin disulfide + H2O <=> GDP + Thioredoxin (R02019, EC 1.17.4.1). Catalysed by ribonucleoside-diphosphate reductase alpha chain: nrdA; ribonucleoside-diphosphate reductase beta chain: nrdB.
Step 4: dGDP <=> dGTP. ATP + dGDP <=> ADP + dGTP (R01857, EC 2.7.4.6). Catalysed by nucleoside-diphosphate kinase: ndk.

Name of this pathway: Metabolic pathways - Haemophilus influenzae KR494 (serotype f)
KEGG pathway hik01100
Class: Pathway map
